Salmonella enterica serotype O:54 O antigen biosynthesis in an organism or community that the file does not name
Subsystem of GCA_030284685.1 (dienerlab/2026_strain_course), a genome-scale metabolic model of an organism or community that the file does not name. It holds 4 reactions and 2 genes.

1. UDP-N-acetyl-D-glucosamine 2-epimerase, EC 5.1.3.14
   H2O + UDP-N-acetylglucosamine -> UDP + N-Acetyl-D-mannosamine  (cytosol)
   Genes: JASUZV010000003_1_1
   KEGG R00414; MetaNetX MNXR105025

2. UDP-N-acetyl-D-glucosamine 2-epimerase, EC 5.1.3.14
   UDP-N-acetylglucosamine <-> UDP-N-acetyl-D-mannosamine  (cytosol)
   Genes: JASUZV010000003_1_1
   MetaNetX MNXR105024

3. N-acetyl-D-mannosamine N-acetylmannosaminohydrolase, EC 5.1.3.14
   H2O + UDP-N-acetyl-D-mannosamine -> UDP + N-Acetyl-D-mannosamine  (cytosol)
   Genes: JASUZV010000003_1_1
   MetaNetX MNXR107680

4. UDP-N-acetyl-D-glucosamine:undecaprenyl-phosphate N-acetyl-D-glucosamine phosphotransferase, EC 2.7.8.33
   UDP-N-acetylglucosamine + Undecaprenylphosphate <-> UMP + Undecaprenyl diphospho N-acetyl-glucosamine  (cytosol)
   Genes: JASUZV010000011_1_22